908612.0 (lanl/friendlyNets): Purine metabolism
Organism: Alistipes sp. HGB5
56 reactions and 41 genes.
The model file names no subsystems; reactions are grouped by the subsystem or pathway that their identifiers have in BiGG, VMH, KEGG or MetaCyc, so a group may be only a fragment of its pathway.

reaction | equation | compartment | EC | gene rule | PMID
guanosine-3',5'-bis(diphosphate) 3'-diphosphohydrolase | Guanosine 3',5'-bis(diphosphate) + H2O → GDP + PPi | cytosol | 3.1.7.2 | EFR57633.1 or EFR57138.1 | -
ATP:AMP phosphotransferase | ATP + AMP + H+ ⇌ 2 ADP | cytosol | 2.7.4.3 | EFR58615.1 | -
2'-Deoxyguanosine 5'-triphosphate:oxydized-thioredoxin 2'-oxidoreductase | GTP + trdrd → H2O + dGTP + trdox | cytosol | 1.17.4.2 | EFR57959.1 | -
dGTP:pyruvate 2-O-phosphotransferase | dGTP + Pyruvate ⇌ dGDP + Phosphoenolpyruvate + H+ | cytosol | 2.7.1.40 | EFR56584.1 | -
dATP:pyruvate 2-O-phosphotransferase | Pyruvate + dATP ⇌ Phosphoenolpyruvate + H+ + dADP | cytosol | 2.7.1.40 | EFR56584.1 | -
ATP:dAMP phosphotransferase | ATP + H+ + dAMP ⇌ ADP + dADP | cytosol | 2.7.4.11, 2.7.4.3 | EFR58615.1 | -
ATP:(d)GMP phosphotransferase | ATP + H+ + dGMP ⇌ ADP + dGDP | cytosol | 2.7.4.12, 2.7.4.8 | EFR57209.1 | -
2'-Deoxyguanosine 5'-triphosphate diphosphohydrolase | H2O + dGTP → PPi + 2 H+ + dGMP | cytosol | 3.6.1.-, 3.6.1.19 | EFR56405.1 | -
2'-Deoxyguanosine 5'-monophosphate phosphohydrolase | dGMP + H2O → Deoxyguanosine + Phosphate | cytosol | 3.1.3.5 | EFR57663.1 or EFR58583.1 | -
ATP:deoxyguanosine 5'-phosphotransferase | ATP + Deoxyguanosine → ADP + H+ + dGMP | cytosol | 2.7.1.113 | EFR56653.1 and EFR56653.1 | -
Deoxyguanosine:orthophosphate ribosyltransferase | Phosphate + Deoxyguanosine ⇌ Guanine + deoxyribose-1-phosphate | cytosol | 2.4.2.1, 2.4.2.4 | EFR56420.1 or EFR57043.1 | -
guanosine:phosphate alpha-D-ribosyltransferase | Phosphate + Guanosine ⇌ Guanine + Ribose 1-phosphate | cytosol | 2.4.2.1, 2.4.2.15 | EFR56420.1 or EFR57043.1 | -
GMP:diphosphate 5-phospho-alpha-D-ribosyltransferase | PRPP + Guanine → PPi + H+ + GMP | cytosol | 2.4.2.22, 2.4.2.7, 2.4.2.8 | EFR56608.1 | -
Guanosine 5'-monophosphate phosphohydrolase | GMP + H2O → Guanosine + Phosphate | cytosol | 3.1.3.5 | EFR57663.1 or EFR58583.1 | -
Guanosine ribohydrolase | H2O + Guanosine ⇌ D-Ribose + Guanine | cytosol | 3.2.2.1, 3.2.2.8 | EFR57475.1 or EFR57251.1 | -
Xanthosine ribohydrolase | Xanthosine + H2O ⇌ D-Ribose + XAN | cytosol | 3.2.2.1, 3.2.2.8 | EFR57475.1 or EFR57251.1 | -
Inosine ribohydrolase | H2O + Inosine ⇌ D-Ribose + HYXN | cytosol | 3.2.2.1, 3.2.2.2, 3.2.2.8 | EFR57475.1 or EFR57251.1 | -
IMP:diphosphate phospho-D-ribosyltransferase | PRPP + HYXN → IMP + PPi + H+ | cytosol | 2.4.2.8 | EFR56608.1 | -
IMP:L-aspartate ligase (GDP-forming) | GTP + L-Aspartate + IMP → Phosphate + GDP + 2 H+ + Adenylosuccinate | cytosol | 6.3.4.4 | EFR58746.1 | -
N6-(1,2-dicarboxyethyl)AMP AMP-lyase (fumarate-forming) | Adenylosuccinate ⇌ Fumarate + AMP | cytosol | 4.3.2.2 | EFR57498.1 or EFR57498.1 | -
1-(5'-Phosphoribosyl)-5-amino-4-(N-succinocarboxamide)-imidazole AMP-lyase | SAICAR ⇌ H+ + Fumarate + AICAR | cytosol | 4.3.2.2 | EFR57498.1 | -
10-Formyltetrahydrofolate:5'-phosphoribosyl-5-amino-4-imidazolecarboxamide formyltransferase | 10-Formyltetrahydrofolate + AICAR ⇌ Tetrahydrofolate + FAICAR | cytosol | 2.1.2.3 | EFR57899.1 | -
10-Formyltetrahydrofolate:5'-phosphoribosylglycinamide formyltransferase | 10-Formyltetrahydrofolate + GAR ⇌ H+ + Tetrahydrofolate + N-Formyl-GAR | cytosol | 2.1.2.2 | EFR57973.1 | -
5'-Phosphoribosylformylglycinamide:L-glutamine amido-ligase (ADP-forming) | H2O + ATP + L-Glutamine + N-Formyl-GAR → ADP + Phosphate + L-Glutamate + H+ + 5'-Phosphoribosylformylglycinamidine | cytosol | 6.3.5.3 | EFR57907.1 and EFR57907.1 | -
2-(Formamido)-N1-(5-phosphoribosyl)acetamidine cyclo-ligase (ADP-forming) | 5'-Phosphoribosylformylglycinamidine + ATP → AIR + ADP + Phosphate + H+ | cytosol | 6.3.3.1 | EFR58005.1 | -
5-amino-1-(5-phospho-D-ribosyl)imidazole:carbon-dioxide ligase (ADP-forming) | ATP + H2CO3 + AIR → ADP + Phosphate + H+ + 5-phosphoribosyl-5-carboxyaminoimidazole | cytosol | 6.3.4.18 | EFR57925.1 | -
5-carboxyamino-1-(5-phospho-D-ribosyl)imidazole carboxymutase | 5-phosphoribosyl-5-carboxyaminoimidazole ⇌ 5'-Phosphoribosyl-4-carboxy-5-aminoimidazole | cytosol | 5.4.99.18 | EFR58003.1 | -
1-(5-Phosphoribosyl)-5-amino-4-carboxyimidazole:L-aspartate ligase (ADP-forming) | 5'-Phosphoribosyl-4-carboxy-5-aminoimidazole + ATP + L-Aspartate → SAICAR + ADP + Phosphate + H+ | cytosol | 6.3.2.6 | EFR57889.1 | -
IMP 1,2-hydrolase (decyclizing) | H2O + IMP ⇌ FAICAR | cytosol | 2.1.2.3, 3.5.4.10 | EFR57899.1 | -
Inosine 5'-monophosphate phosphohydrolase | H2O + IMP → Phosphate + Inosine | cytosol | 3.1.3.5, 3.1.3.99 | EFR57663.1 or EFR58583.1 | -
inosine:phosphate alpha-D-ribosyltransferase | Inosine + Phosphate ⇌ Ribose 1-phosphate + HYXN | cytosol | 2.4.2.1, 2.4.2.15 | EFR56420.1 or EFR57043.1 | -
Deoxyinosine:orthophosphate ribosyltransferase | Phosphate + Deoxyinosine ⇌ HYXN + deoxyribose-1-phosphate | cytosol | 2.4.2.1, 2.4.2.4 | EFR56420.1 or EFR57043.1 | -
Deoxyadenosine:orthophosphate ribosyltransferase | Phosphate + Deoxyadenosine ⇌ deoxyribose-1-phosphate + Adenine | cytosol | 2.4.2.1 | EFR56420.1 or EFR57043.1 | -
Adenosine:phosphate alpha-D-ribosyltransferase | Phosphate + Adenosine ⇌ Adenine + Ribose 1-phosphate | cytosol | 2.4.2.1 | EFR56420.1 or EFR57043.1 | -
Xanthosine:orthophosphate ribosyltransferase | Phosphate + Xanthosine ⇌ XAN + Ribose 1-phosphate | cytosol | 2.4.2.-, 2.4.2.1 | EFR56420.1 or EFR57043.1 | -
IMP:NAD+ oxidoreductase | H2O + NAD + IMP ⇌ NADH + H+ + XMP | cytosol | 1.1.1.205 | EFR57317.1 | -
Xanthosine-5'-phosphate:L-glutamine amido-ligase (AMP-forming) | XMP + H2O + ATP + L-Glutamine → PPi + AMP + L-Glutamate + 3 H+ + GMP | cytosol | 6.3.5.2 | EFR57366.1 or EFR57366.1 | -
ATP:GMP phosphotransferase | ATP + H+ + GMP ⇌ ADP + GDP | cytosol | 2.7.4.8 | EFR57209.1 | -
Xanthosine 5'-phosphate phosphohydrolase | H2O + XMP → Phosphate + Xanthosine | cytosol | 3.1.3.5 | EFR57663.1 or EFR58583.1 | -
5-phosphoribosylamine:diphosphate phospho-alpha-D-ribosyltransferase (glutamate-amidating) | H2O + L-Glutamine + PRPP → 5-Phosphoribosylamine + PPi + L-Glutamate + H+ | cytosol | 2.4.2.14 | EFR57951.1 | -
5-Phospho-D-ribosylamine:glycine ligase (ADP-forming) | ATP + Glycine + 5-Phosphoribosylamine → ADP + Phosphate + H+ + GAR | cytosol | 6.3.4.13 | EFR57947.1 | -
Adenosine 5'-monophosphate phosphohydrolase | H2O + AMP → Phosphate + Adenosine | cytosol | 3.1.3.5 | EFR57663.1 or EFR58583.1 | -
ATP:adenosine 5'-phosphotransferase | ATP + Adenosine → ADP + AMP + H+ | cytosol | 2.7.1.20, 2.7.1.74 | - | -
ADPribose ribophosphohydrolase | ADPribose + H2O → AMP + 2 H+ + ribose-5-phosphate | cytosol | 3.6.1.-, 3.6.1.13, 3.6.1.21 | EFR56631.1 | -
GTP:pyruvate 2-O-phosphotransferase | Pyruvate + GTP → GDP + Phosphoenolpyruvate + H+ | cytosol | 2.7.1.40 | EFR56584.1 | -
ATP:GTP 3'-diphosphotransferase | ATP + GTP → Guanosine 5'-triphosphate,3'-diphosphate + AMP + 2 H+ | cytosol | 2.7.6.5 | EFR57633.1 or EFR57138.1 | -
Urea amidohydrolase | H2O + 2 H+ + Urea → CO2 + 2 NH3 | cytosol | 3.5.1.5 | (EFR58249.1 and EFR58248.1 and EFR58234.1) or (EFR58219.1 and EFR58221.1 and EFR58228.1 and EFR58236.1) | -
GTP phosphohydrolase (vesicle-releasing) | H2O + GTP → Phosphate + GDP + H+ | cytosol | 3.6.1.15, 3.6.1.5, 3.6.5.1 | EFR57256.1 | -
GTP diphosphohydrolase (diphosphate-forming) | H2O + GTP → PPi + 2 H+ + GMP | cytosol | 3.6.1.19, 3.6.1.8 | EFR56405.1 | -
2'-Deoxyguanosine 5'-diphosphate:oxidized-thioredoxin 2'-oxidoreductase | GDP + trdrd → H2O + dGDP + trdox | cytosol | 1.17.4.1 | EFR56396.1 or EFR59000.1 or EFR58756.1 or EFR57485.1 | -
ATP diphosphohydrolase (diphosphate-forming) | H2O + ATP → PPi + AMP + 2 H+ | cytosol | 3.6.1.8 | EFR56405.1 | -
2'-Deoxyadenosine 5'-triphosphate:oxydized-thioredoxin 2'-oxidoreductase | ATP + trdrd → H2O + dATP + trdox | cytosol | 1.17.4.2 | EFR57959.1 | -
rxn04457 | 5-Hydroxy-2-oxo-4-ureido-2,5-dihydro-1H-imidazole-5-carboxylate → (R)-Allantoin + CO2 | cytosol | - | - | -
ATP:GDP phosphotransferase | ATP + GDP → ADP + GTP | cytosol | 2.7.4.6 | - | -
ATP:deoxyadenosine 5'-phosphotransferase | ATP + Deoxyadenosine → dAMP + ADP + H+ | cytosol | 2.7.1.76 | EFR56653.1 and EFR56653.1 | -
2'-Deoxyadenosine 5'-monophosphate phosphohydrolase | H2O + dAMP → Phosphate + Deoxyadenosine | cytosol | 3.1.3.5 | EFR58583.1 or EFR57663.1 | -